Pathway: Aminobenzoate degradation - Actinomyces sp. oral taxon 414
KEGG pathway acq00627
Organism: Actinomyces sp. oral taxon 414 (Prokaryotes > Bacteria > Actinomycetota > Actinomyces)
Projected from a reference pathway through KEGG orthologs, so not all of it need apply to this organism.
Class: Metabolism > Xenobiotics biodegradation and metabolism

## Reactions
  Benzoyl phosphate => Benzoate. Benzoyl phosphate + H2O <=> Benzoate + Orthophosphate (R01421, EC 3.6.1.7). Catalysed by acylphosphatase: AM609_02790.
  Benzamide => Benzoate. Benzamide + H2O <=> Benzoate + Ammonia (R05590, EC 3.5.1.4). Catalysed by amidase: AM609_11145.
